One subsystem of gapfilled_cpd15352_c0 (C-CoMP-STC/GEM-mit1002), a genome-scale metabolic model of an organism or community that the file does not name: 74 reactions and 88 genes.
The model file names no subsystems; reactions are grouped by the subsystem or pathway that their identifiers have in BiGG, VMH, KEGG or MetaCyc, so a group may be only a fragment of its pathway.

reaction | equation | compartment | EC | gene rule | PMID
Transport of dicarboxylates, extracellular | H+ [extracellular] + Fumarate [extracellular] ⇌ H+ [cytosol] + Fumarate [cytosol] | several | 2.A.56.-.- | 2342 | -
hydrogenase (ubiquinone-8: 2 protons) (periplasm) | 2 H+ [cytosol] + H2 [cytosol] + Ubiquinone-8 [cytosol] → 2 H+ [extracellular] + Ubiquinol-8 [cytosol] | several | 1.18.99.1 | 3728 or 3503 | -
Transport of succinate, extracellular | Succinate [extracellular] + H+ [extracellular] ⇌ Succinate [cytosol] + H+ [cytosol] | several | 2.A.56.-.- | 2342 | -
Lead (Pb+2) ABC transporter | H2O [cytosol] + ATP [cytosol] + Pb [cytosol] → ADP [cytosol] + Phosphate [cytosol] + H+ [cytosol] + Pb [extracellular] | several | - | 275 or 318 | -
phosphate ABC transporter permease protein | PPi [cytosol] + H+ [cytosol] → PPi [extracellular] + H+ [extracellular] | several | - | 856 | -
Na+/Proline-L symporter | L-Proline [extracellular] + Na+ [extracellular] ⇌ L-Proline [cytosol] + Na+ [cytosol] | several | - | 1236 or 1805 | -
Cadmium-translocating P-type ATPase | H2O [cytosol] + ATP [cytosol] + Cd2+ [cytosol] → ADP [cytosol] + Phosphate [cytosol] + H+ [cytosol] + Cd2+ [extracellular] | several | 3.6.3.3, 3.6.3.46, 3.A.3.-.- | 275 or 318 | -
cadminum transport out via antiport | H+ [extracellular] + K+ [extracellular] + Cd2+ [cytosol] ⇌ H+ [cytosol] + K+ [cytosol] + Cd2+ [extracellular] | several | - | 1975 or 290 or 3714 or 1974 | -
Cob(1)alamin transport via ABC system (periplasm) | H2O [cytosol] + ATP [cytosol] + Cbl [extracellular] → ADP [cytosol] + Phosphate [cytosol] + H+ [cytosol] + Cbl [cytosol] | several | 3.6.3.33 | 3039 or 1341 | -
INSt2r | H+ [extracellular] + Inosine [extracellular] ⇌ H+ [cytosol] + Inosine [cytosol] | several | - | 1195 | -
Na+/glutamate symport | L-Glutamate [extracellular] + Na+ [extracellular] ⇌ L-Glutamate [cytosol] + Na+ [cytosol] | several | - | 1479 | -
GLUt2 | L-Glutamate [extracellular] + H+ [extracellular] ⇌ L-Glutamate [cytosol] + H+ [cytosol] | several | - | 1479 or 1634 | -
Transport of cytidine, extracellular | H+ [extracellular] + Cytidine [extracellular] ⇌ H+ [cytosol] + Cytidine [cytosol] | several | - | 1195 | -
calcium transport in/out via proton antiporter | Ca2+ [cytosol] + H+ [extracellular] ⇌ Ca2+ [extracellular] + H+ [cytosol] | several | 2.A.19.-.- | 1329 or 813 | -
NAD(P) transhydrogenase (periplasm) | NADH [cytosol] + NADP [cytosol] + 2 H+ [extracellular] ⇌ NAD [cytosol] + NADPH [cytosol] + 2 H+ [cytosol] | several | 1.6.1.1 | 3260 or 3788 or 3786 or 3787 | -
Transport of thymidine, extracellular | H+ [extracellular] + Thymidine [extracellular] ⇌ H+ [cytosol] + Thymidine [cytosol] | several | - | 1195 | -
transport of (r)-3-hydroxybutanoate [extraorganism-cytosol](passive) | (R)-3-Hydroxybutanoate [extracellular] ⇌ (R)-3-Hydroxybutanoate [cytosol] | several | - | 1398 | -
Ammonia transport via diffusion | NH3 [extracellular] ⇌ NH3 [cytosol] | several | - | 400 or 1749 | -
nickel transport via ABC system | H2O [cytosol] + ATP [cytosol] + Ni2+ [extracellular] → ADP [cytosol] + Phosphate [cytosol] + H+ [cytosol] + Ni2+ [cytosol] | several | 3.6.3.24, 7.2.2.i | 2834 or 2836 | -
potassium irreversible transport via proton symporter | H+ [extracellular] + K+ [extracellular] ⇌ H+ [cytosol] + K+ [cytosol] | several | 2.A.37.-.- | 16 or 15 | -
phosphate-transporting ATPase | H2O [cytosol] + ATP [cytosol] + Phosphate [extracellular] → ADP [cytosol] + 2 Phosphate [cytosol] + H+ [cytosol] | several | 3.6.3.27, 3.A.1.7.-, 7.3.2.1 | 732 or 852 or 854 or 1729 or 853 | -
cytochrome oxidase bo3 (ubiquinol-8: 2.5 protons) | 0.5 O2 [cytosol] + 2.5 H+ [cytosol] + Ubiquinol-8 [cytosol] → H2O [cytosol] + 2.5 H+ [extracellular] + Ubiquinone-8 [cytosol] | several | - | 1865 or 3805 or 3808 or (794 and 795) or 3806 or 3807 or ((3727 or 3504) and (3728 or 3503)) | -
Transport of deoxyadenosine, extracellular | H+ [extracellular] + Deoxyadenosine [extracellular] ⇌ H+ [cytosol] + Deoxyadenosine [cytosol] | several | - | 1195 | -
Uridine permease | H+ [extracellular] + Uridine [extracellular] ⇌ H+ [cytosol] + Uridine [cytosol] | several | - | 1195 | -
Hexadecanoate transport via proton symport | H+ [extracellular] + Palmitate [extracellular] ⇌ H+ [cytosol] + Palmitate [cytosol] | several | - | 3769 | -
Transport of deoxycytidine, extracellular | H+ [extracellular] + Deoxycytidine [extracellular] ⇌ H+ [cytosol] + Deoxycytidine [cytosol] | several | - | 3387 | -
L-carnitine outward transport (H+ antiport) | H+ [extracellular] + Carnitine [extracellular] ⇌ H+ [cytosol] + Carnitine [cytosol] | several | - | 73 | -
D-xylose transport in via proton symport | H+ [extracellular] + Xylose [extracellular] ⇌ H+ [cytosol] + Xylose [cytosol] | several | - | 3723 | -
Aspartate-H+ symport | L-Aspartate [extracellular] + H+ [extracellular] ⇌ L-Aspartate [cytosol] + H+ [cytosol] | several | - | 1479 or 1634 | -
L-alanine transport in via proton symport | L-Alanine [extracellular] + H+ [extracellular] ⇌ L-Alanine [cytosol] + H+ [cytosol] | several | - | 1441 | -
Alanine-Sodium symporter | L-Alanine [extracellular] + Na+ [extracellular] ⇌ L-Alanine [cytosol] + Na+ [cytosol] | several | - | 1441 | -
Xanthine ion-coupled transport | H+ [extracellular] + XAN [extracellular] ⇌ H+ [cytosol] + XAN [cytosol] | several | 2.A.40.-.- | 1524 | -
allantoin transport in via proton symport | H+ [extracellular] + Allantoin [extracellular] ⇌ H+ [cytosol] + Allantoin [cytosol] | several | - | 3348 | -
Heme transport via ABC system | H2O [cytosol] + ATP [cytosol] + Heme [extracellular] → ADP [cytosol] + Phosphate [cytosol] + Heme [cytosol] + H+ [cytosol] | several | - | 939 or 937 or 938 or 936 | -
D-alanine transport via proton symport | H+ [extracellular] + D-Alanine [extracellular] ⇌ H+ [cytosol] + D-Alanine [cytosol] | several | 2.A.3.1.- | 1441 | -
D-galactose transport in via proton symport | H+ [extracellular] + Galactose [extracellular] ⇌ H+ [cytosol] + Galactose [cytosol] | several | - | 3049 | -
cytosine transport in via proton symport | H+ [extracellular] + Cytosine [extracellular] ⇌ H+ [cytosol] + Cytosine [cytosol] | several | - | 3348 | -
glycine transport in via sodium symport (periplasm) | Glycine [extracellular] + Na+ [extracellular] ⇌ Glycine [cytosol] + Na+ [cytosol] | several | - | 2309 | -
Thiamine transporter | H+ [extracellular] + Thiamin [extracellular] ⇌ H+ [cytosol] + Thiamin [cytosol] | several | - | 3348 | -
acetoacetate transport via proton symport | H+ [extracellular] + Acetoacetate [extracellular] ⇌ H+ [cytosol] + Acetoacetate [cytosol] | several | - | 2470 | -
Butyrate transport via proton symport, reversible | H+ [extracellular] + Butyrate [extracellular] ⇌ H+ [cytosol] + Butyrate [cytosol] | several | - | 2470 | -
L-lactate reversible transport via proton symport | H+ [extracellular] + L-Lactate [extracellular] ⇌ H+ [cytosol] + L-Lactate [cytosol] | several | - | 2583 | -
Inorganic phosphate transporter | Phosphate [cytosol] + H+ [cytosol] → Phosphate [extracellular] + H+ [extracellular] | several | 2.A.20.-.- | 856 | -
ZN2t4 | Zn2+ [cytosol] + H+ [extracellular] + K+ [extracellular] ⇌ Zn2+ [extracellular] + H+ [cytosol] + K+ [cytosol] | several | - | 1975 or 290 or 3714 or 1974 | -
sulfate-transporting ATPase | H2O [cytosol] + ATP [cytosol] + Sulfate [extracellular] → ADP [cytosol] + Phosphate [cytosol] + Sulfate [cytosol] + H+ [cytosol] | several | 3.6.3.25 | 1842 | -
sulfate transport in via proton symport | Sulfate [extracellular] + H+ [extracellular] ⇌ Sulfate [cytosol] + H+ [cytosol] | several | 2.A.53.-.- | 678 | -
Proton sodium antiport | H+ [cytosol] + Na+ [extracellular] ⇌ H+ [extracellular] + Na+ [cytosol] | several | - | 3048 or 2494 or ((72 or 3718 or 1947) and 522) or 522 or 504 or 1329 or 813 or 379 | -
Nitrate reductase (Menaquinol-8) (periplasm) | 2 H+ [cytosol] + Nitrate [cytosol] + Menaquinol 8 [cytosol] ⇌ H2O [cytosol] + 2 H+ [extracellular] + Nitrite [cytosol] + Menaquinone 8 [cytosol] | several | - | 681 or 679 | -
Nitrate reductase cytochrome-c type (2 protons translocated) | 3 H+ [extracellular] + Nitrate [cytosol] + Cytochrome-C-red [cytosol] ⇌ H2O [cytosol] + Nitrite [cytosol] + Cytochrome-C-ox [cytosol] | several | - | 680 or 681 or 679 | -
Glycine betaine transport via proton symport, reversible | H+ [extracellular] + BET [extracellular] ⇌ H+ [cytosol] + BET [cytosol] | several | 2.A.1.6.- | 73 | -
Tetradecanoate transport via proton symport | H+ [extracellular] + Myristic acid [extracellular] ⇌ H+ [cytosol] + Myristic acid [cytosol] | several | - | 3769 | -
manganese transport in via proton symport | Mn2+ [extracellular] + H+ [extracellular] → Mn2+ [cytosol] + H+ [cytosol] | several | 2.A.55.-.- | 3070 | -
Guanosine ion-coupled transport | H+ [extracellular] + Guanosine [extracellular] ⇌ H+ [cytosol] + Guanosine [cytosol] | several | - | 1195 | -
Nitrate reductase (Ubiquinol-8) (periplasm) | 2 H+ [cytosol] + Nitrate [cytosol] + Ubiquinol-8 [cytosol] → H2O [cytosol] + 2 H+ [extracellular] + Nitrite [cytosol] + Ubiquinone-8 [cytosol] | several | 1.7.99.4 | 681 | -
Mercury (Hg+2) ABC transporter (periplasm) | H2O [cytosol] + ATP [cytosol] + Hg2+ [cytosol] → ADP [cytosol] + Phosphate [cytosol] + H+ [cytosol] + Hg2+ [extracellular] | several | - | 275 or 318 | -
D-glucose transport via PEP:Pyr PTS | D-Glucose [extracellular] + Phosphoenolpyruvate [cytosol] ⇌ Pyruvate [cytosol] + D-glucose-6-phosphate [cytosol] | several | - | 803 | -
phosphate transport in/out via three Na+ symporter | Phosphate [extracellular] + 3 Na+ [extracellular] ⇌ Phosphate [cytosol] + 3 Na+ [cytosol] | several | 2.A.58.-.- | 3406 or 3165 | -
cytochrome oxidase bd (menaquinol-8: 2 protons) (periplasm) | 0.5 O2 [cytosol] + 2 H+ [cytosol] + Menaquinol 8 [cytosol] → H2O [cytosol] + 2 H+ [extracellular] + Menaquinone 8 [cytosol] | several | - | 3728 or 3503 or 795 or 3808 or 3806 or 794 or 3727 or 3504 or 1865 or 3805 or 3807 | -
cytochrome-c oxidase (H+/e- = 2) | 0.5 O2 [cytosol] + 6 H+ [cytosol] + 2 Cytochrome c2+ [cytosol] → H2O [cytosol] + 4 H+ [extracellular] + 2 Cytochrome c3+ [cytosol] | several | 1.9.3.1 | (4028 or 3913) and (4027 or 3914) and (3911 or 4028) | -
Vitamin ABC transport | H2O [cytosol] + ATP [cytosol] + Vitamin B12 [extracellular] → ADP [cytosol] + Phosphate [cytosol] + H+ [cytosol] + Vitamin B12 [cytosol] | several | - | 3039 or 1341 | -
choline transport via proton symport (periplasm) | H+ [extracellular] + Choline [extracellular] ⇌ H+ [cytosol] + Choline [cytosol] | several | - | 73 or 3219 | -
Uracil permease | H+ [extracellular] + Uracil [extracellular] ⇌ H+ [cytosol] + Uracil [cytosol] | several | 2.A.40.-.- | 3348 | -
Octadecanoate transport via proton symport | H+ [extracellular] + ocdca [extracellular] ⇌ H+ [cytosol] + ocdca [cytosol] | several | - | 3769 | -
Potassium uptake | K+ [extracellular] ⇌ K+ [cytosol] | several | 1.A.1.-.- | 1534 or 3234 or 2407 or 1692 or 3632 | -
adenine transport in via proton symport | H+ [extracellular] + Adenine [extracellular] ⇌ H+ [cytosol] + Adenine [cytosol] | several | - | 1195 | -
Adenosylcobalamin transport via ABC system (periplasm) | H2O [cytosol] + ATP [cytosol] + Calomide [extracellular] → ADP [cytosol] + Phosphate [cytosol] + H+ [cytosol] + Calomide [cytosol] | several | 3.6.3.33 | 1341 or 3039 | -
H2Ot5 | H2O [cytosol] → H2O [extracellular] | several | - | - | -
Mg2+-importing ATPase | H2O [cytosol] + ATP [cytosol] + Mg [extracellular] → ADP [cytosol] + Phosphate [cytosol] + H+ [cytosol] + Mg [cytosol] | several | 3.6.3.2, 7.2.2.m | - | -
ATP phosphohydrolase (ferric-ion-transporting) | H2O [cytosol] + ATP [cytosol] + fe3 [extracellular] → ADP [cytosol] + Phosphate [cytosol] + H+ [cytosol] + fe3 [cytosol] | several | 3.6.3.30, 7.2.2.e | - | -
O2 transport via diffusion | O2 [extracellular] ⇌ O2 [cytosol] | several | - | - | -
Methanol diffusion | Methanol [extracellular] ⇌ Methanol [cytosol] | several | - | - | -
CO2 transporter via diffusion | CO2 [extracellular] ⇌ CO2 [cytosol] | several | - | - | -
Copper transport via ABC system | H2O [cytosol] + ATP [cytosol] + Cu2+ [extracellular] → ADP [cytosol] + Phosphate [cytosol] + Cu2+ [cytosol] + H+ [cytosol] | several | - | 2054 or 275 or 318 | -
Copper-transporting ATPase | H2O [cytosol] + ATP [cytosol] + Cu2+ [cytosol] → ADP [cytosol] + Phosphate [cytosol] + Cu2+ [extracellular] + H+ [cytosol] | several | 3.6.3.-, 3.6.3.4, 3.A.3.-.- | 2054 or 275 or 318 | -

Genes: 2342, 3728, 3503, 275, 318, 856, 1236, 1805, 3039, 1341, 1195, 1479, 1329, 813, 2054, 3260, 3788, 3786, 3787, 1398, 400, 1749, 2834, 2836, 16, 15, 732, 852, 854, 1729, 853, 1865, 3805, 3808, 794, 795, 3806, 3807, 3727, 3504, 3769, 3387, 73, 3723, 1634, 1441, 1524, 3348, 939, 937, 938, 936, 3049, 2309, 2470, 2583, 1975, 290, 3714, 1974, 1842, 3048, 2494, 72, 3718, 1947, 522, 504, 379, 681, 679, 3070, 803, 3406, 3165, 678, 4028, 3913, 4027, 3914, 3911, 3219, 1534, 3234, 2407, 1692, 3632, 680

Subsystem: Transport